Organism: Fusobacterium nucleatum subsp. animalis 4_8
Category: Metabolite Pathway / Metabolic
Propagated by homology from SMP0000834

Summary
This pathway shows the biosynthesis of methionine, which is an energy-costly process. Lysine biosynthesis produces L-Aspartate-semialdehyde, which later on is catalyzed to L-homoserine by bifunctional aspartokinase (also named homoserine dehydrogenase) 1 and 2. Homoserine is then activated by O-succinylation to form O-succinyl-L-homoserine via homoserine O-succinyltransferase (metA). Combining with L-cysteine, O-succinyl-L-homoserine form L-cystathionine and succinic acid by cystathionine gamma-synthase (metB). Cleavage of L-cystathionine by cystathionine beta-lyase (metC) or Protein MalY(as ) generates two small molecules: homocysteine and 2-aminoprop-2-enoate. Methionine synthase(MetH) or 5-methyltetrahydropteroyltriglutamate--homocysteine methyltransferase(MetE) will catalyzehomocysteine to form the final product: methionine. In E.coli, MetH can only function with existence of cobalamin (Vitamin B12), which can be available in the guy; without cobalamin, MetE will not be repressed so that it will catalyze the methionine. Methionine can be transported out of cell (into periplasmic space) by leucine efflux transporter.

Pathway: Methionine Biosynthesis (SMP0394479)